Metabolic pathways - Halorhodospira halochloris (part 3 of 6)
KEGG pathway hhk01100
Organism: Halorhodospira halochloris (Prokaryotes > Bacteria > other Gammaproteobacteria > Halorhodospira)
The steps and any description are KEGG's general ones. This genome's genes are matched to them by orthology.

## Molybdenum cofactor biosynthesis, GTP => molybdenum cofactor (module M00880, complete in this genome)
4) Molybdopterin <=> Adenylated molybdopterin. ATP + Molybdopterin <=> Diphosphate + Adenylated molybdopterin (R09726, EC 2.7.7.75). Catalysed by molybdopterin adenylyltransferase: HH1059_22850.
5) Adenylated molybdopterin <=> Molybdoenzyme molybdenum cofactor. Adenylated molybdopterin + Molybdate <=> Molybdoenzyme molybdenum cofactor + AMP + H2O (R09735, EC 2.10.1.1). Catalysed by molybdopterin molybdotransferase: moeA (HH1059_22800).

## Adenine ribonucleotide biosynthesis, IMP => ADP,ATP (module M00049, complete in this genome)
1) IMP <=> N6-(1,2-Dicarboxyethyl)-AMP. GTP + IMP + L-Aspartate <=> GDP + Orthophosphate + N6-(1,2-Dicarboxyethyl)-AMP (R01135, EC 6.3.4.4). Catalysed by adenylosuccinate synthase: purA (HH1059_05140).
2) N6-(1,2-Dicarboxyethyl)-AMP <=> AMP. N6-(1,2-Dicarboxyethyl)-AMP <=> Fumarate + AMP (R01083, EC 4.3.2.2). Catalysed by adenylosuccinate lyase: HH1059_15920.
3) AMP <=> ADP. ATP + AMP <=> 2 ADP (R00127, EC 2.7.4.3). Catalysed by adenylate kinase: adK (HH1059_10410).
4) ADP <=> ATP. ATP + NDP <=> ADP + Nucleoside triphosphate (R00331, EC 2.7.4.6). Catalysed by nucleoside-diphosphate kinase: ndk.

## CMP-KDO biosynthesis, ribulose-5P => CMP-KDO (module M00063, complete in this genome)
1) D-Ribulose 5-phosphate <=> D-Arabinose 5-phosphate. D-Arabinose 5-phosphate <=> D-Ribulose 5-phosphate (R01530, EC 5.3.1.13). Catalysed by arabinose-5-phosphate isomerase: kdsD (HH1059_18530).
2) D-Arabinose 5-phosphate <=> 3-Deoxy-D-manno-octulosonate 8-phosphate. 3-Deoxy-D-manno-octulosonate 8-phosphate + Orthophosphate <=> Phosphoenolpyruvate + D-Arabinose 5-phosphate + H2O (R03254, EC 2.5.1.55). Catalysed by 2-dehydro-3-deoxyphosphooctonate aldolase (KDO 8-P synthase): kdsA (HH1059_07830).
3) 3-Deoxy-D-manno-octulosonate 8-phosphate <=> 3-Deoxy-D-manno-octulosonate. 3-Deoxy-D-manno-octulosonate 8-phosphate + H2O <=> 3-Deoxy-D-manno-octulosonate + Orthophosphate (R03350, EC 3.1.3.45). Catalysed by 3-deoxy-D-manno-octulosonate 8-phosphate phosphatase (KDO 8-P phosphatase): kdsC (HH1059_18540).
4) 3-Deoxy-D-manno-octulosonate <=> CMP-3-deoxy-D-manno-octulosonate. CTP + 3-Deoxy-D-manno-octulosonate <=> Diphosphate + CMP-3-deoxy-D-manno-octulosonate (R03351, EC 2.7.7.38). Catalysed by 3-deoxy-manno-octulosonate cytidylyltransferase (CMP-KDO synthetase): kdsB (HH1059_13450).

## Assimilatory sulfate reduction, sulfate => H2S (module M00176, complete in this genome)
1) Sulfate <=> Adenylyl sulfate. ATP + Sulfate <=> Diphosphate + Adenylyl sulfate (R00529, EC 2.7.7.4). Catalysed by bifunctional enzyme CysN/CysC: HH1059_25000; sulfate adenylyltransferase subunit 2: cysD (HH1059_24990).
2) Adenylyl sulfate <=> 3'-Phosphoadenylyl sulfate. ATP + Adenylyl sulfate <=> ADP + 3'-Phosphoadenylyl sulfate (R00509, EC 2.7.1.25). Catalysed by adenylylsulfate kinase: cysC (HH1059_24960); bifunctional enzyme CysN/CysC: HH1059_25000.
3) 3'-Phosphoadenylyl sulfate <=> Sulfite. Thioredoxin + 3'-Phosphoadenylyl sulfate <=> Thioredoxin disulfide + Sulfite + Adenosine 3',5'-bisphosphate (R02021, EC 1.8.4.8). Catalysed by phosphoadenosine phosphosulfate reductase: cysH (HH1059_25250).
4) Sulfite <=> Hydrogen sulfide. Hydrogen sulfide + 3 NADP+ + 3 H2O <=> Sulfite + 3 NADPH + 3 H+ (R00858, EC 1.8.1.2). Catalysed by sulfite reductase (NADPH) flavoprotein alpha-component: HH1059_02320; sulfite reductase (NADPH) hemoprotein beta-component: HH1059_25270.

## Glycine cleavage system (module M00621, complete in this genome)
1) Glycine + Lipoylprotein <=> [Protein]-S8-aminomethyldihydrolipoyllysine + CO2 (R03425, EC 1.4.4.2). Catalysed by glycine cleavage system P protein (glycine dehydrogenase) subunit 1: gcvPA (HH1059_00340); glycine cleavage system P protein (glycine dehydrogenase) subunit 2: gcvPB (HH1059_00330).
2) [Protein]-S8-aminomethyldihydrolipoyllysine + Tetrahydrofolate <=> Dihydrolipoylprotein + 5,10-Methylenetetrahydrofolate + Ammonia (R04125, EC 2.1.2.10). Catalysed by glycine cleavage system T protein (aminomethyltransferase): gcvT (HH1059_00360).
3) Dihydrolipoylprotein <=> Lipoylprotein. Dihydrolipoylprotein + NAD+ <=> Lipoylprotein + NADH + H+ (R03815, EC 1.8.1.4). Catalysed by dihydrolipoyl dehydrogenase: lpdG, HH1059_19430, lpdA.
4) From the substrate of step 2: Glycine + Tetrahydrofolate <=> Ammonia + 5,10-Methylenetetrahydrofolate. Glycine + Tetrahydrofolate + NAD+ <=> 5,10-Methylenetetrahydrofolate + Ammonia + CO2 + NADH + H+ (R01221, EC 1.4.1.27). Catalysed by glycine cleavage system P protein (glycine dehydrogenase) subunit 1: gcvPA; glycine cleavage system P protein (glycine dehydrogenase) subunit 2: gcvPB; dihydrolipoyl dehydrogenase: lpdG, HH1059_19430, lpdA; glycine cleavage system T protein (aminomethyltransferase): gcvT; glycine cleavage system H protein: gcvH (HH1059_00350).

## Leucine biosynthesis, 2-oxoisovalerate => 2-oxoisocaproate (module M00432, complete in this genome)
1) 3-Methyl-2-oxobutanoic acid + Acetyl-CoA <=> alpha-Isopropylmalate. alpha-Isopropylmalate + CoA <=> Acetyl-CoA + 3-Methyl-2-oxobutanoic acid + H2O (R01213, EC 2.3.3.13). Catalysed by 2-isopropylmalate synthase: leuA (HH1059_04860).
2) alpha-Isopropylmalate => (2R,3S)-3-Isopropylmalate. alpha-Isopropylmalate <=> 2-Isopropylmaleate + H2O (R03968, EC 4.2.1.33). Catalysed by 3-isopropylmalate/(R)-2-methylmalate dehydratase large subunit: leuC (HH1059_10150); 3-isopropylmalate/(R)-2-methylmalate dehydratase small subunit: leuD (HH1059_10160). Then: (2R,3S)-3-Isopropylmalate <=> 2-Isopropylmaleate + H2O (R04001, EC 4.2.1.33). Catalysed by 3-isopropylmalate/(R)-2-methylmalate dehydratase large subunit: leuC; 3-isopropylmalate/(R)-2-methylmalate dehydratase small subunit: leuD.
3) (2R,3S)-3-Isopropylmalate <=> 4-Methyl-2-oxopentanoate. (2R,3S)-3-Isopropylmalate + NAD+ <=> (2S)-2-Isopropyl-3-oxosuccinate + NADH + H+ (R04426, EC 1.1.1.85). Catalysed by 3-isopropylmalate dehydrogenase: leuB (HH1059_10170). Then: 4-Methyl-2-oxopentanoate + CO2 <=> (2S)-2-Isopropyl-3-oxosuccinate (R01652). Non-enzymatic.

## Fatty acid biosynthesis, initiation (module M00082, complete in this genome)
1) Acetyl-CoA <=> Malonyl-CoA. ATP + Acetyl-CoA + HCO3- <=> ADP + Orthophosphate + Malonyl-CoA (R00742, EC 6.4.1.2). Catalysed by acetyl-CoA carboxylase, biotin carboxylase subunit: HH1059_01260; acetyl-CoA carboxylase carboxyl transferase subunit alpha: accA (HH1059_07780); acetyl-CoA carboxylase carboxyl transferase subunit beta: accD (HH1059_10250); acetyl-CoA carboxylase biotin carboxyl carrier protein: HH1059_01250.
2) Malonyl-CoA <=> Malonyl-[acyl-carrier protein]. Malonyl-CoA + Acyl-carrier protein <=> CoA + Malonyl-[acyl-carrier protein] (R01626, EC 2.3.1.39). Catalysed by [acyl-carrier-protein] S-malonyltransferase: fabD (HH1059_13000).
3) From the substrate of step 1: Acetyl-CoA <=> Acetyl-[acyl-carrier protein]. Reaction R01624. No gene is listed for this step.
4) Acetyl-[acyl-carrier protein] + Malonyl-[acyl-carrier protein] <=> Acetoacetyl-[acp]. Reaction R04355 (fabB, fabF1), as in step 1 of module M00083.
* Alternative to steps 3-4: Acetyl-CoA + Malonyl-[acyl-carrier protein] <=> Acetoacetyl-[acp]. Acetyl-CoA + Malonyl-[acyl-carrier protein] <=> Acetoacetyl-[acp] + CoA + CO2 (R10707, EC 2.3.1.180). Catalysed by 3-oxoacyl-[acyl-carrier-protein] synthase III: fabH (HH1059_13010).

## Pyruvate oxidation, pyruvate => acetyl-CoA (module M00307, complete in this genome)
1) Pyruvate + Thiamin diphosphate => 2-(alpha-Hydroxyethyl)thiamine diphosphate. Pyruvate + Thiamin diphosphate <=> 2-(alpha-Hydroxyethyl)thiamine diphosphate + CO2 (R00014, EC 1.2.4.1, 2.2.1.6). Catalysed by pyruvate dehydrogenase E1 component: aceE (HH1059_24590); acetolactate synthase I/II/III large subunit: ilvB; acetolactate synthase I/III small subunit: ilvH.
2) 2-(alpha-Hydroxyethyl)thiamine diphosphate + Enzyme N6-(lipoyl)lysine <=> [Dihydrolipoyllysine-residue acetyltransferase] S-acetyldihydrolipoyllysine + Thiamin diphosphate (R03270, EC 1.2.4.1). Catalysed by pyruvate dehydrogenase E1 component: aceE.
3) [Dihydrolipoyllysine-residue acetyltransferase] S-acetyldihydrolipoyllysine => Acetyl-CoA + Enzyme N6-(dihydrolipoyl)lysine. Acetyl-CoA + Enzyme N6-(dihydrolipoyl)lysine <=> CoA + [Dihydrolipoyllysine-residue acetyltransferase] S-acetyldihydrolipoyllysine (R02569, EC 2.3.1.12). Catalysed by pyruvate dehydrogenase E2 component (dihydrolipoyllysine-residue acetyltransferase): HH1059_24580.
* Alternative to steps 1-3: Pyruvate <=> Acetyl-CoA. Pyruvate + CoA + NAD+ <=> Acetyl-CoA + CO2 + NADH + H+ (R00209, EC 1.2.1.104). Catalysed by pyruvate dehydrogenase E1 component: aceE; dihydrolipoyl dehydrogenase: lpdG, HH1059_19430, lpdA; pyruvate dehydrogenase E2 component (dihydrolipoyllysine-residue acetyltransferase): HH1059_24580. Alternatively: 2 Reduced ferredoxin + Acetyl-CoA + CO2 + 2 H+ <=> 2 Oxidized ferredoxin + Pyruvate + CoA (R01196, EC 1.2.7.1). Catalysed by pyruvate-ferredoxin/flavodoxin oxidoreductase: HH1059_07950. Alternatively: Pyruvate + CoA + Oxidized flavodoxin <=> Acetyl-CoA + CO2 + Reduced flavodoxin (R10866, EC 1.2.8.1). Catalysed by pyruvate-ferredoxin/flavodoxin oxidoreductase: HH1059_07950.
4) Enzyme N6-(dihydrolipoyl)lysine <=> Enzyme N6-(lipoyl)lysine. Reaction R07618 (lpdG, HH1059_19430, lpdA), as in step 6 of module M00009.

## Glycogen biosynthesis, glucose-1P => glycogen/starch (module M00854, complete in this genome)
1) D-Glucose 1-phosphate <=> UDP-glucose. UTP + D-Glucose 1-phosphate <=> Diphosphate + UDP-glucose (R00289, EC 2.7.7.9). Catalysed by UTP--glucose-1-phosphate uridylyltransferase: galU (HH1059_02610).
2) UDP-glucose <=> Amylose. Reaction R00292. No gene is listed for this step.
3) From the substrate of step 1: D-Glucose 1-phosphate <=> ADP-glucose. ATP + D-Glucose 1-phosphate <=> Diphosphate + ADP-glucose (R00948, EC 2.7.7.27). Catalysed by glucose-1-phosphate adenylyltransferase: glgC_1 (HH1059_03090), glgC_2 (HH1059_09720).
4) ADP-glucose <=> Amylose. ADP-glucose + Amylose <=> ADP + Amylose (R02421, EC 2.4.1.21). Catalysed by starch synthase: HH1059_03060.
5) Amylose <=> Starch (R02110, EC 2.4.1.18). Catalysed by 1,4-alpha-glucan branching enzyme: glgB (HH1059_03070).

## Lipoic acid biosynthesis, plants and bacteria, octanoyl-ACP => dihydrolipoyl-E2/H (module M00881, complete in this genome)
1) Octanoyl-[acp] <=> [Lipoyl-carrier protein E2]-N6-octanoyl-L-lysine. Octanoyl-[acp] + Lipoyl-carrier protein E2 <=> [Lipoyl-carrier protein E2]-N6-octanoyl-L-lysine + Acyl-carrier protein (R12427, EC 2.3.1.181). Catalysed by lipoyl(octanoyl) transferase: lipB (HH1059_24280).
2) [Lipoyl-carrier protein E2]-N6-octanoyl-L-lysine <=> Enzyme N6-(dihydrolipoyl)lysine. [Lipoyl-carrier protein E2]-N6-octanoyl-L-lysine + [Fe-S] cluster scaffold protein carrying a [4Fe-4S]2+ cluster + 2 S-Adenosyl-L-methionine + 2 Reduced [2Fe-2S] ferredoxin + 8 H+ <=> Enzyme N6-(dihydrolipoyl)lysine + [Fe-S] cluster scaffold protein + 2 Hydrogen sulfide + 4 Fe2+ + 2 L-Methionine + 2 5'-Deoxyadenosine + 2 Oxidized [2Fe-2S] ferredoxin (R12423, EC 2.8.1.8). Catalysed by lipoyl synthase: lipA (HH1059_08580).
3) From the substrate of step 1: Octanoyl-[acp] <=> [Glycine cleavage system H]-N6-octanoyl-L-lysine. Octanoyl-[acp] + Glycine cleavage system H <=> [Glycine cleavage system H]-N6-octanoyl-L-lysine + Acyl-carrier protein (R12428, EC 2.3.1.181). Catalysed by lipoyl(octanoyl) transferase: lipB.
4) [Glycine cleavage system H]-N6-octanoyl-L-lysine <=> Dihydrolipoylprotein. [Glycine cleavage system H]-N6-octanoyl-L-lysine + [Fe-S] cluster scaffold protein carrying a [4Fe-4S]2+ cluster + 2 S-Adenosyl-L-methionine + 2 Reduced [2Fe-2S] ferredoxin + 8 H+ <=> Dihydrolipoylprotein + [Fe-S] cluster scaffold protein + 2 Hydrogen sulfide + 4 Fe2+ + 2 L-Methionine + 2 5'-Deoxyadenosine + 2 Oxidized [2Fe-2S] ferredoxin (R12424, EC 2.8.1.8). Catalysed by lipoyl synthase: lipA.

## UDP-MurNAc biosynthesis, anhMurNAc => UDP-MurNAc (module M00996, complete in this genome)
1) 1,6-Anhydro-N-acetyl-beta-muramate <=> N-Acetylmuramic acid 6-phosphate. ATP + 1,6-Anhydro-N-acetyl-beta-muramate + H2O <=> ADP + N-Acetylmuramic acid 6-phosphate (R12755, EC 2.7.1.170). Catalysed by anhydro-N-acetylmuramic acid kinase: anmK (HH1059_22450).
2) N-Acetylmuramic acid 6-phosphate <=> N-Acetylmuramate. N-Acetylmuramic acid 6-phosphate + H2O <=> N-Acetylmuramate + Orthophosphate (R11785, EC 3.1.3.105). Catalysed by N-acetyl-D-muramate 6-phosphate phosphatase: gph-2 (HH1059_05560).
3) N-Acetylmuramate <=> N-Acetylmuramic acid alpha-1-phosphate. N-Acetylmuramate + ATP <=> N-Acetylmuramic acid alpha-1-phosphate + ADP (R11024, EC 2.7.1.221). Catalysed by N-acetylmuramate 1-kinase: HH1059_24310.
4) N-Acetylmuramic acid alpha-1-phosphate <=> UDP-N-acetylmuramate. N-Acetylmuramic acid alpha-1-phosphate + UTP <=> UDP-N-acetylmuramate + Diphosphate (R11025, EC 2.7.7.99). Catalysed by N-acetyl-alpha-D-muramate 1-phosphate uridylyltransferase: HH1059_24320.

## Serine biosynthesis, glycerate-3P => serine (module M00020, complete in this genome)
1) 3-Phospho-D-glycerate <=> 3-Phosphonooxypyruvate. 3-Phospho-D-glycerate + NAD+ <=> 3-Phosphonooxypyruvate + NADH + H+ (R01513, EC 1.1.1.95). Catalysed by D-3-phosphoglycerate dehydrogenase / 2-oxoglutarate reductase: HH1059_04260, HH1059_05640.
2) 3-Phosphonooxypyruvate <=> O-Phospho-L-serine. O-Phospho-L-serine + 2-Oxoglutarate <=> 3-Phosphonooxypyruvate + L-Glutamate (R04173, EC 2.6.1.52). Catalysed by phosphoserine aminotransferase: serC (HH1059_05630).
3) O-Phospho-L-serine <=> L-Serine. O-Phospho-L-serine + H2O <=> L-Serine + Orthophosphate (R00582, EC 3.1.3.3). Catalysed by phosphoserine phosphatase: HH1059_06420; phosphoserine / homoserine phosphotransferase: thrH.

## Proline biosynthesis, glutamate => proline (module M00015, complete in this genome)
1) L-Glutamate <=> L-Glutamyl 5-phosphate. ATP + L-Glutamate <=> ADP + L-Glutamyl 5-phosphate (R00239, EC 2.7.2.11). Catalysed by glutamate 5-kinase: proB (HH1059_05920).
2) L-Glutamyl 5-phosphate <=> L-Glutamate 5-semialdehyde. L-Glutamate 5-semialdehyde + Orthophosphate + NADP+ <=> L-Glutamyl 5-phosphate + NADPH + H+ (R03313, EC 1.2.1.41). Catalysed by glutamate-5-semialdehyde dehydrogenase: proA (HH1059_18740).
3) L-Glutamate 5-semialdehyde <=> (S)-1-Pyrroline-5-carboxylate. L-Glutamate 5-semialdehyde <=> (S)-1-Pyrroline-5-carboxylate + H2O (R03314). Non-enzymatic.
4) (S)-1-Pyrroline-5-carboxylate <=> L-Proline. L-Proline + NADP+ <=> (S)-1-Pyrroline-5-carboxylate + NADPH + H+ (R01251, EC 1.5.1.2). Catalysed by pyrroline-5-carboxylate reductase: proC (HH1059_23530).

## Phosphatidylcholine (PC) biosynthesis, PE => PC (module M00091, complete in this genome)
1) Phosphatidylethanolamine <=> Phosphatidyl-N-methylethanolamine. S-Adenosyl-L-methionine + Phosphatidylethanolamine <=> S-Adenosyl-L-homocysteine + Phosphatidyl-N-methylethanolamine (R02056, EC 2.1.1.17). Catalysed by phosphatidylethanolamine/phosphatidyl-N-methylethanolamine N-methyltransferase: pmtA (HH1059_21950).
2) Phosphatidyl-N-methylethanolamine <=> Phosphatidyl-N-dimethylethanolamine. S-Adenosyl-L-methionine + Phosphatidyl-N-methylethanolamine <=> S-Adenosyl-L-homocysteine + Phosphatidyl-N-dimethylethanolamine (R03424, EC 2.1.1.71). Catalysed by phosphatidylethanolamine/phosphatidyl-N-methylethanolamine N-methyltransferase: pmtA.
3) Phosphatidyl-N-dimethylethanolamine <=> Phosphatidylcholine. S-Adenosyl-L-methionine + Phosphatidyl-N-dimethylethanolamine <=> S-Adenosyl-L-homocysteine + Phosphatidylcholine (R01320, EC 2.1.1.71). Catalysed by phosphatidylethanolamine/phosphatidyl-N-methylethanolamine N-methyltransferase: pmtA.

## Phosphatidylethanolamine (PE) biosynthesis, PA => PS => PE (module M00093, complete in this genome)
1) Phosphatidate <=> CDP-diacylglycerol. CTP + Phosphatidate <=> Diphosphate + CDP-diacylglycerol (R01799, EC 2.7.7.41). Catalysed by phosphatidate cytidylyltransferase: cdsA (HH1059_07640).
2) CDP-diacylglycerol <=> Phosphatidylserine. CDP-diacylglycerol + L-Serine <=> CMP + Phosphatidylserine (R01800, EC 2.7.8.8). Catalysed by CDP-diacylglycerol---serine O-phosphatidyltransferase: pssA (HH1059_04850).
3) Phosphatidylserine <=> Phosphatidylethanolamine. Phosphatidylserine <=> Phosphatidylethanolamine + CO2 (R02055, EC 4.1.1.65). Catalysed by phosphatidylserine decarboxylase: HH1059_21940.

## Arginine biosynthesis, ornithine => arginine (module M00844, complete in this genome)
1) Carbamoyl phosphate + L-Ornithine <=> L-Citrulline. Carbamoyl phosphate + L-Ornithine <=> Orthophosphate + L-Citrulline (R01398, EC 2.1.3.3). Catalysed by ornithine carbamoyltransferase: argF (HH1059_04540).
2) L-Citrulline + L-Aspartate <=> N-(L-Arginino)succinate. ATP + L-Citrulline + L-Aspartate <=> AMP + Diphosphate + N-(L-Arginino)succinate (R01954, EC 6.3.4.5). Catalysed by argininosuccinate synthase: argG (HH1059_04580).
3) N-(L-Arginino)succinate <=> L-Arginine + Fumarate. N-(L-Arginino)succinate <=> Fumarate + L-Arginine (R01086, EC 4.3.2.1). Catalysed by argininosuccinate lyase: argH (HH1059_24390).

## Cysteine biosynthesis, serine => cysteine (module M00021, complete in this genome)
1) L-Serine <=> O-Acetyl-L-serine. L-Serine + Acetyl-CoA <=> O-Acetyl-L-serine + CoA (R00586, EC 2.3.1.30). Catalysed by serine O-acetyltransferase: cysE (HH1059_10330).
2) O-Acetyl-L-serine + Hydrogen sulfide <=> L-Cysteine. O-Acetyl-L-serine + Hydrogen sulfide <=> L-Cysteine + Acetate (R00897, EC 2.5.1.47). Catalysed by cysteine synthase: HH1059_05750, cysM (HH1059_14850).

## Glutathione biosynthesis, glutamate => glutathione (module M00118, complete in this genome)
1) L-Glutamate <=> gamma-L-Glutamyl-L-cysteine. ATP + L-Glutamate + L-Cysteine <=> ADP + Orthophosphate + gamma-L-Glutamyl-L-cysteine (R00894, EC 6.3.2.2). Catalysed by glutamate---cysteine ligase: HH1059_11570.
2) gamma-L-Glutamyl-L-cysteine <=> Glutathione. ATP + gamma-L-Glutamyl-L-cysteine + Glycine <=> ADP + Orthophosphate + Glutathione (R00497, EC 6.3.2.3). Catalysed by glutathione synthase: gshB (HH1059_23420).

## Phosphate acetyltransferase-acetate kinase pathway, acetyl-CoA => acetate (module M00579, complete in this genome)
1) Acetyl-CoA <=> Acetyl phosphate. Acetyl-CoA + Orthophosphate <=> CoA + Acetyl phosphate (R00230, EC 2.3.1.8). Catalysed by phosphate acetyltransferase: HH1059_17910.
2) Acetyl phosphate <=> Acetate. ATP + Acetate <=> ADP + Acetyl phosphate (R00315, EC 2.7.2.1). Catalysed by acetate kinase: ackA (HH1059_17900).

## UDP-GlcA/GalA biosynthesis, UDP-Glc => UDP-GlcA => UDP-GalA (module M00999, complete in this genome)
1) UDP-glucose <=> UDP-glucuronate. UDP-glucose + H2O + 2 NAD+ <=> UDP-glucuronate + 2 NADH + 2 H+ (R00286, EC 1.1.1.22). Catalysed by UDPglucose 6-dehydrogenase: HH1059_23090.
2) UDP-glucuronate <=> UDP-D-galacturonate (R01385, EC 5.1.3.6). Catalysed by UDP-glucuronate 4-epimerase: HH1059_23100.

## Cobalamin biosynthesis, anaerobic, uroporphyrinogen III => sirohydrochlorin => cobyrinate a,c-diamide (module M00924, partly present)
1) Uroporphyrinogen III <=> Precorrin 2. Reaction R03194 (cysG, HH1059_24440), as in step 6 of module M00846.
2) Precorrin 2 <=> Sirohydrochlorin. Reaction R03947 (cysG), as in step 7 of module M00846.
3) Sirohydrochlorin <=> Cobalt-sirohydrochlorin. Sirohydrochlorin + Cobalt ion <=> Cobalt-sirohydrochlorin + 2 H+ (R05807, EC 4.99.1.3). Catalysed by sirohydrochlorin cobaltochelatase: HH1059_09330.
4) Cobalt-sirohydrochlorin <=> Cobalt-factor III. Cobalt-sirohydrochlorin + S-Adenosyl-L-methionine <=> Cobalt-factor III + S-Adenosyl-L-homocysteine (R05808, EC 2.1.1.151). Catalysed by precorrin-2/cobalt-factor-2 C20-methyltransferase: HH1059_08950, cbiL (HH1059_09320).
5) Cobalt-factor III <=> Cobalt-precorrin 4. S-Adenosyl-L-methionine + Cobalt-factor III + Reduced acceptor <=> S-Adenosyl-L-homocysteine + Cobalt-precorrin 4 + Acceptor (R11580, EC 2.1.1.272). Catalysed by cobalt-precorrin 5A hydrolase / cobalt-factor III methyltransferase / precorrin-3B C17-methyltransferase: HH1059_09300.
6) Cobalt-precorrin 4 <=> Cobalt-precorrin 5A. Cobalt-precorrin 4 + S-Adenosyl-L-methionine <=> Cobalt-precorrin 5A + S-Adenosyl-L-homocysteine (R05810, EC 2.1.1.271). Catalysed by precorrin-4/cobalt-precorrin-4 C11-methyltransferase: HH1059_09340.
7) Cobalt-precorrin 5A <=> Cobalt-precorrin 5B. Cobalt-precorrin 5A + H2O <=> Cobalt-precorrin 5B + Acetaldehyde (R07772, EC 3.7.1.12). Catalysed by cobalt-precorrin 5A hydrolase: HH1059_09310; cobalt-precorrin 5A hydrolase / cobalt-factor III methyltransferase / precorrin-3B C17-methyltransferase: HH1059_09300.
8) Cobalt-precorrin 5B <=> Cobalt-precorrin 6. Cobalt-precorrin 5B + S-Adenosyl-L-methionine <=> Cobalt-precorrin 6 + S-Adenosyl-L-homocysteine (R07773, EC 2.1.1.195). Catalysed by cobalt-precorrin-5B (C1)-methyltransferase: cbiD (HH1059_16380).
9) Cobalt-precorrin 6 <=> Cobalt-dihydro-precorrin 6. Cobalt-precorrin 6 + NADH + H+ <=> Cobalt-dihydro-precorrin 6 + NAD+ (R05812, EC 1.3.1.106). Catalysed by precorrin-6A/cobalt-precorrin-6A reductase: cobK (HH1059_09230).
10) Cobalt-dihydro-precorrin 6 <=> Cobalt-precorrin 7. Cobalt-dihydro-precorrin 6 + S-Adenosyl-L-methionine <=> Cobalt-precorrin 7 + S-Adenosyl-L-homocysteine + CO2 (R07774, EC 2.1.1.196). Catalysed by precorrin-6B C5,15-methyltransferase / cobalt-precorrin-6B C5,C15-methyltransferase: HH1059_02870.
11) Cobalt-precorrin 7 <=> Cobalt-precorrin 8. Cobalt-precorrin 7 + S-Adenosyl-L-methionine <=> Cobalt-precorrin 8 + S-Adenosyl-L-homocysteine (R07775, EC 2.1.1.289). Catalysed by precorrin-6B C5,15-methyltransferase / cobalt-precorrin-6B C5,C15-methyltransferase: HH1059_02870.
12) Cobalt-precorrin 8 <=> Cobyrinate (R05814, EC 5.4.99.60). Catalysed by precorrin-8X/cobalt-precorrin-8 methylmutase: cobH (HH1059_19340).
13) Cobyrinate <=> Cob(II)yrinate a,c diamide. Cobyrinate + 2 L-Glutamine + 2 ATP + 2 H2O <=> Cob(II)yrinate a,c diamide + 2 L-Glutamate + 2 ADP + 2 Orthophosphate (R05815, EC 6.3.5.11). Catalysed by cobyrinic acid a,c-diamide synthase: cobB_1 (HH1059_02860), cobB_3 (HH1059_16660).

## Reductive citrate cycle (Arnon-Buchanan cycle) (module M00173, partly present)
1) Acetyl-CoA <=> Pyruvate. Reaction R01196 (HH1059_07950), as in the alternative to steps 1-3 of module M00307. Alternatively: Reaction R10866 (HH1059_07950), as in the alternative to steps 1-3 of module M00307.
2) Pyruvate <=> Phosphoenolpyruvate. ATP + Pyruvate + H2O <=> AMP + Phosphoenolpyruvate + Orthophosphate (R00199, EC 2.7.9.2). Catalysed by pyruvate, water dikinase: ppsA (HH1059_06970).
3) Phosphoenolpyruvate <=> Oxaloacetate. Orthophosphate + Oxaloacetate <=> H2O + Phosphoenolpyruvate + CO2 (R00345, EC 4.1.1.31). Catalysed by phosphoenolpyruvate carboxylase: ppc_1 (HH1059_01660), ppc_2 (HH1059_13220).
* Alternative to steps 2-3: Pyruvate <=> Oxaloacetate. ATP + Pyruvate + HCO3- <=> ADP + Orthophosphate + Oxaloacetate (R00344, EC 6.4.1.1). Catalysed by pyruvate carboxylase: pycA (HH1059_19800).
4) Oxaloacetate <=> (S)-Malate. Reaction R00342 (mdh), as in step 10 of module M00009.
5) (S)-Malate <=> Fumarate. Reaction R01082 (fumC), as in step 9 of module M00009.
6) Fumarate <=> Succinate. Reaction R02164 (sdhA, HH1059_16110, HH1059_05470, HH1059_16100, HH1059_05490, HH1059_16130, HH1059_16120), as in step 8 of module M00009.
7) Succinate <=> Succinyl-CoA. Reaction R00405 (sucD, sucC), as in step 7 of module M00009.
8) Succinyl-CoA <=> 2-Oxoglutarate. Reaction R01197. No gene is listed for this step.
9) 2-Oxoglutarate <=> Isocitrate. Reaction R00267 (HH1059_01670), as in step 3 of module M00009.
10) Isocitrate <=> cis-Aconitate. Reaction R01900 (HH1059_08150), as in step 2 of module M00009.
11) cis-Aconitate <=> Citrate. Reaction R01325 (HH1059_08150), as in step 2 of module M00009.
12) Citrate <=> (3S)-Citryl-CoA. Reaction R01322. No gene is listed for this step.
13) (3S)-Citryl-CoA <=> Oxaloacetate + Acetyl-CoA. Reaction R00354. No gene is listed for this step.

## Tetrahydrofolate biosynthesis, GTP => THF (module M00126, partly present)
1) GTP <=> Formamidopyrimidine nucleoside triphosphate. Reaction R00428 (folE2), as in step 1 of module M00988.
2) Formamidopyrimidine nucleoside triphosphate <=> 2,5-Diaminopyrimidine nucleoside triphosphate. Reaction R05046 (folE2), as in step 2 of module M00988.
3) 2,5-Diaminopyrimidine nucleoside triphosphate <=> 2,5-Diamino-6-(5'-triphosphoryl-3',4'-trihydroxy-2'-oxopentyl)-amino-4-oxopyrimidine. Reaction R05048 (folE2), as in step 3 of module M00988.
4) 2,5-Diamino-6-(5'-triphosphoryl-3',4'-trihydroxy-2'-oxopentyl)-amino-4-oxopyrimidine <=> 7,8-Dihydroneopterin 3'-triphosphate. Reaction R04639 (folE2), as in step 4 of module M00988.
5) 7,8-Dihydroneopterin 3'-triphosphate <=> Dihydroneopterin phosphate. Reaction R04638. No gene is listed for this step.
6) Dihydroneopterin phosphate <=> 7,8-Dihydroneopterin. Reaction R04621. No gene is listed for this step.
7) 7,8-Dihydroneopterin <=> 6-(Hydroxymethyl)-7,8-dihydropterin. 7,8-Dihydroneopterin <=> Glycolaldehyde + 6-(Hydroxymethyl)-7,8-dihydropterin (R03504, EC 4.1.2.25). Catalysed by 7,8-dihydroneopterin aldolase/epimerase/oxygenase: folB (HH1059_01160).
8) 6-(Hydroxymethyl)-7,8-dihydropterin <=> 6-Hydroxymethyl-7,8-dihydropterin diphosphate. ATP + 6-(Hydroxymethyl)-7,8-dihydropterin <=> AMP + 6-Hydroxymethyl-7,8-dihydropterin diphosphate (R03503, EC 2.7.6.3). Catalysed by 2-amino-4-hydroxy-6-hydroxymethyldihydropteridine diphosphokinase: folK-2 (HH1059_01170), folK-1 (HH1059_04970).
9) From the product of step 7: 6-(Hydroxymethyl)-7,8-dihydropterin <=> Dihydropteroate. 6-(Hydroxymethyl)-7,8-dihydropterin + 4-Aminobenzoate <=> Dihydropteroate + H2O (R03066, EC 2.5.1.15). Catalysed by dihydropteroate synthase: folP (HH1059_10590).
10) From the product of step 8: 6-Hydroxymethyl-7,8-dihydropterin diphosphate <=> Dihydropteroate. 6-Hydroxymethyl-7,8-dihydropterin diphosphate + 4-Aminobenzoate <=> Diphosphate + Dihydropteroate (R03067, EC 2.5.1.15). Catalysed by dihydropteroate synthase: folP.
11) Dihydropteroate <=> Dihydrofolate. ATP + Dihydropteroate + L-Glutamate <=> ADP + Orthophosphate + Dihydrofolate (R02237, EC 6.3.2.12, 6.3.2.17). Catalysed by dihydrofolate synthase / folylpolyglutamate synthase: folC (HH1059_10260).
12) Dihydrofolate <=> Tetrahydrofolate. Tetrahydrofolate + NAD+ <=> Dihydrofolate + NADH + H+ (R00936, EC 1.5.1.3). Catalysed by dihydrofolate reductase: folA (HH1059_17810). Alternatively: Tetrahydrofolate + NADP+ <=> Dihydrofolate + NADPH + H+ (R00939, EC 1.5.1.3). Catalysed by dihydrofolate reductase: folA.

## KDO2-lipid A biosynthesis, Raetz pathway, LpxL-LpxM type (module M00060, partly present)
1) UDP-N-acetyl-alpha-D-glucosamine <=> UDP-3-O-(3-hydroxytetradecanoyl)-N-acetylglucosamine. (3R)-3-Hydroxytetradecanoyl-[acyl-carrier protein] + UDP-N-acetyl-alpha-D-glucosamine <=> Acyl-carrier protein + UDP-3-O-(3-hydroxytetradecanoyl)-N-acetylglucosamine (R04567, EC 2.3.1.129). Catalysed by UDP-N-acetylglucosamine acyltransferase: lpxA (HH1059_07690).
2) UDP-3-O-(3-hydroxytetradecanoyl)-N-acetylglucosamine <=> UDP-3-O-(3-hydroxytetradecanoyl)-D-glucosamine. UDP-3-O-(3-hydroxytetradecanoyl)-N-acetylglucosamine + H2O <=> UDP-3-O-(3-hydroxytetradecanoyl)-D-glucosamine + Acetate (R04587, EC 3.5.1.108). Catalysed by UDP-3-O-[3-hydroxymyristoyl] N-acetylglucosamine deacetylase: lpxC (HH1059_18160).
3) UDP-3-O-(3-hydroxytetradecanoyl)-D-glucosamine <=> UDP-2,3-bis(3-hydroxytetradecanoyl)glucosamine. UDP-3-O-(3-hydroxytetradecanoyl)-D-glucosamine + (3R)-3-Hydroxytetradecanoyl-[acyl-carrier protein] <=> UDP-2,3-bis(3-hydroxytetradecanoyl)glucosamine + Acyl-carrier protein (R04550, EC 2.3.1.191). Catalysed by UDP-3-O-[3-hydroxymyristoyl] glucosamine N-acyltransferase: lpxD (HH1059_01780).
4) UDP-2,3-bis(3-hydroxytetradecanoyl)glucosamine <=> Lipid X. UDP-2,3-bis(3-hydroxytetradecanoyl)glucosamine + H2O <=> UMP + Lipid X (R04549, EC 3.6.1.54). Catalysed by UDP-2,3-diacylglucosamine hydrolase: lpxH (HH1059_08750).
5) UDP-2,3-bis(3-hydroxytetradecanoyl)glucosamine + Lipid X <=> Lipid A disaccharide. UDP-2,3-bis(3-hydroxytetradecanoyl)glucosamine + Lipid X <=> UDP + Lipid A disaccharide (R04606, EC 2.4.1.182). Catalysed by lipid-A-disaccharide synthase: lpxB (HH1059_07700).
6) Lipid A disaccharide <=> 2,3,2'3'-Tetrakis(3-hydroxytetradecanoyl)-D-glucosaminyl-1,6-beta-D-glucosamine 1,4'-bisphosphate. ATP + Lipid A disaccharide <=> ADP + 2,3,2'3'-Tetrakis(3-hydroxytetradecanoyl)-D-glucosaminyl-1,6-beta-D-glucosamine 1,4'-bisphosphate (R04657, EC 2.7.1.130). Catalysed by tetraacyldisaccharide 4'-kinase: lpxK (HH1059_13460).
7) 2,3,2'3'-Tetrakis(3-hydroxytetradecanoyl)-D-glucosaminyl-1,6-beta-D-glucosamine 1,4'-bisphosphate <=> 3-Deoxy-D-manno-octulosonyl-lipid IV(A). 2,3,2'3'-Tetrakis(3-hydroxytetradecanoyl)-D-glucosaminyl-1,6-beta-D-glucosamine 1,4'-bisphosphate + CMP-3-deoxy-D-manno-octulosonate <=> 3-Deoxy-D-manno-octulosonyl-lipid IV(A) + CMP (R04658, EC 2.4.99.12). Catalysed by 3-deoxy-D-manno-octulosonic-acid transferase: kdtA (HH1059_01440), HH1059_10090.
8) 3-Deoxy-D-manno-octulosonyl-lipid IV(A) <=> KDO2-lipid IVA. 3-Deoxy-D-manno-octulosonyl-lipid IV(A) + CMP-3-deoxy-D-manno-octulosonate <=> KDO2-lipid IVA + CMP (R05074, EC 2.4.99.13). Catalysed by 3-deoxy-D-manno-octulosonic-acid transferase: kdtA, HH1059_10090.
9) KDO2-lipid IVA <=> Lauroyl-KDO2-lipid IV(A). Dodecanoyl-[acyl-carrier protein] + KDO2-lipid IVA <=> Lauroyl-KDO2-lipid IV(A) + Acyl-carrier protein (R05146, EC 2.3.1.241). Catalysed by Kdo2-lipid IVA lauroyltransferase/acyltransferase: HH1059_00950, lpxL_1 (HH1059_01180), lpxL_2 (HH1059_01450).
10) Lauroyl-KDO2-lipid IV(A) <=> KDO2-lipid A. Reaction R05075. No gene is listed for this step.

## Cobalamin biosynthesis, cobyrinate a,c-diamide => cobalamin (module M00122, partly present)
1) Cob(II)yrinate a,c diamide <=> Adenosyl cobyrinate a,c diamide. Reaction R12184. No gene is listed for this step.
2) Adenosyl cobyrinate a,c diamide <=> Adenosyl cobyrinate hexaamide. Adenosyl cobyrinate a,c diamide + 4 L-Glutamine + 4 ATP + 4 H2O <=> Adenosyl cobyrinate hexaamide + 4 L-Glutamate + 4 Orthophosphate + 4 ADP (R05225, EC 6.3.5.10). Catalysed by adenosylcobyric acid synthase: cobQ_1 (HH1059_08900), HH1059_08960, cobQ_2 (HH1059_09380).
3) Adenosyl cobyrinate hexaamide <=> Adenosyl cobinamide. ATP + Adenosyl cobyrinate hexaamide + (R)-1-Aminopropan-2-ol <=> ADP + Orthophosphate + Adenosyl cobinamide (R07302, EC 6.3.1.10). Catalysed by cobalamin biosynthesis protein CobC: cobC (HH1059_09760); adenosylcobinamide-phosphate synthase: cobD (HH1059_09770).
4) Adenosyl cobinamide <=> Adenosyl cobinamide phosphate. Adenosyl cobinamide + ATP <=> Adenosyl cobinamide phosphate + ADP (R05221, EC 2.7.1.156). Catalysed by adenosylcobinamide kinase / adenosylcobinamide-phosphate guanylyltransferase: cobP (HH1059_09810). Alternatively: Adenosyl cobinamide + GTP <=> Adenosyl cobinamide phosphate + GDP (R06558, EC 2.7.1.156). Catalysed by adenosylcobinamide kinase / adenosylcobinamide-phosphate guanylyltransferase: cobP.
* Alternative to steps 3-4: Adenosyl cobyrinate hexaamide <=> Adenosyl cobinamide phosphate. Adenosyl cobyrinate hexaamide + D-1-Aminopropan-2-ol O-phosphate + ATP <=> Adenosyl cobinamide phosphate + ADP + Orthophosphate (R06529, EC 6.3.1.10). Catalysed by cobalamin biosynthesis protein CobC: cobC; adenosylcobinamide-phosphate synthase: cobD.
5) Adenosyl cobinamide phosphate <=> Adenosine-GDP-cobinamide. Adenosyl cobinamide phosphate + GTP <=> Adenosine-GDP-cobinamide + Diphosphate (R05222, EC 2.7.7.62). Catalysed by adenosylcobinamide kinase / adenosylcobinamide-phosphate guanylyltransferase: cobP.
6) New starting compound: Dimethylbenzimidazole <=> N1-(5-Phospho-alpha-D-ribosyl)-5,6-dimethylbenzimidazole. Nicotinate D-ribonucleotide + Dimethylbenzimidazole <=> Nicotinate + N1-(5-Phospho-alpha-D-ribosyl)-5,6-dimethylbenzimidazole + H+ (R04148, EC 2.4.2.21). Catalysed by nicotinate-nucleotide--dimethylbenzimidazole phosphoribosyltransferase: cobT (HH1059_09800).
7) N1-(5-Phospho-alpha-D-ribosyl)-5,6-dimethylbenzimidazole <=> alpha-Ribazole. N1-(5-Phospho-alpha-D-ribosyl)-5,6-dimethylbenzimidazole + H2O <=> alpha-Ribazole + Orthophosphate (R04594, EC 3.1.3.73). Catalysed by alpha-ribazole phosphatase: HH1059_09790.
8) Adenosine-GDP-cobinamide + alpha-Ribazole <=> Cobamide coenzyme. Cobamide coenzyme + GMP <=> Adenosine-GDP-cobinamide + alpha-Ribazole (R05223, EC 2.7.8.26). Catalysed by adenosylcobinamide-GDP ribazoletransferase: cobS (HH1059_09780).

## Cobalamin biosynthesis, aerobic, uroporphyrinogen III => precorrin 2 => cobyrinate a,c-diamide (module M00925, partly present)
1) Uroporphyrinogen III <=> Precorrin 2. Reaction R03194 (cysG, HH1059_24440), as in step 6 of module M00846.
2) Precorrin 2 <=> Precorrin 3A. S-Adenosyl-L-methionine + Precorrin 2 <=> S-Adenosyl-L-homocysteine + Precorrin 3A + H+ (R03948, EC 2.1.1.130). Catalysed by precorrin-2/cobalt-factor-2 C20-methyltransferase: HH1059_08950, cbiL.
3) Precorrin 3A <=> Precorrin 3B. Reaction R05217. No gene is listed for this step.
